One subsystem of SRR9205695.asm1 (Gibbons-Lab/2021_microbiome_course_data), a genome-scale metabolic model of an organism or community that the file does not name: 92 reactions and 75 genes.
The model file names no subsystems; reactions are grouped by the subsystem or pathway that their identifiers have in BiGG, VMH, KEGG or MetaCyc, so a group may be only a fragment of its pathway.

- (S)-Propane-1,2-diol [extracellular space] ⇌ (S)-Propane-1,2-diol [cytosol]. S-Propane-1,2-diol facilitated transport, no gene assigned. MetaNetX MNXR94684.
- H+ + L-Lactaldehyde + NADH ⇌ (S)-Propane-1,2-diol + NAD+ in the cytosol. Lacaldehyde reductase (S-propane-1,2-diol forming) (EC 1.1.1.77), encoded by k141_62_280. Rhea 15933, 15934; KEGG R02258; MetaNetX MNXR95714.
- (S)-Propane-1,2-diol → H2O + Propanal in the cytosol. Propanediol dehydratase (EC 4.2.1.28), no gene assigned. MetaNetX MNXR103104.
- H2O + NADP+ + Propanal → 2 H+ + NADPH + Propionate (n-C3:0) in the cytosol. Aldehyde dehydrogenase (propanal, NADP), encoded by k141_61_113. MetaNetX MNXR95754.
- ATP + CoA + Propionate (n-C3:0) → ADP + Phosphate + Propanoyl-CoA in the cytosol. Acetate-CoA ligase (ADP-forming) (EC 6.2.1.13), encoded by k141_4_173. MetaNetX MNXR95221.
- Propanoyl-CoA + Succinate → Propionate (n-C3:0) + Succinyl-CoA in the cytosol. Propanoyl-CoA: succinate CoA-transferase (EC 2.8.3.1), encoded by k141_60_32. MetaNetX MNXR103103.
- ADP + Propanoyl phosphate ⇌ ATP + Propionate (n-C3:0) in the cytosol. Propionate kinase (EC 2.7.2.15), encoded by k141_16_61. MetaNetX MNXR95897.
- Succinyl-CoA → (S)-Methylmalonyl-CoA in the cytosol. Methylmalonyl-CoA mutase, encoded by k141_61_112. MetaNetX MNXR101660.
- H+ + (S)-Methylmalonyl-CoA → CO2 + Propanoyl-CoA in the cytosol. Methylmalonyl-CoA decarboxylase (EC 4.1.1.41, 4.1.1.9), encoded by k141_27_104. Rhea 21396, 21397; KEGG R00923; MetaNetX MNXR101656.
- Phosphate + Propanoyl-CoA → CoA + Propanoyl phosphate in the cytosol. Phosphate acetyltransferase (EC 2.3.1.222, 2.3.1.8), encoded by k141_61_40. Rhea 28046, 28047; KEGG R00921; MetaNetX MNXR102416.
- (R)-Methylmalonyl-CoA ⇌ (S)-Methylmalonyl-CoA in the cytosol. Methylmalonyl-CoA epimerase (EC 5.1.99.1), encoded by k141_27_105. Rhea 20553, 20554; KEGG R02765; MetaNetX MNXR101657.
- Succinyl-CoA → (R)-Methylmalonyl-CoA in the cytosol. Methylmalonyl-CoA mutase (EC 5.4.99.2), encoded by k141_61_112 or (k141_61_111 and k141_61_112). Rhea 22888, 22889; KEGG R00833; MetaNetX MNXR101661.
- 3-Methylbutanoic acid + Succinyl-CoA ⇌ Isovaleryl-CoA + Succinate in the cytosol. 3-oxoacid CoA-transferase (Succinyl-CoA: 3-methylbutanoate), encoded by k141_33_4 or k141_60_32. MetaNetX MNXR102149.
- 3-Hydroxypropanal + H+ + NADPH ⇌ 1,3-Propanediol + NADP+ in the cytosol. 1,3-propanediol dehydrogenase, encoded by k141_61_113.
- 1,4-alpha-D-glucan → Maltohexaose in the cytosol. Alpha-amylase, encoded by k141_62_78. MetaNetX MNXR95153.
- Maltose + Maltohexaose → D-Glucose + Maltoheptaose in the cytosol. Amylomaltase (maltohexaose) (EC 2.4.1.25), encoded by k141_9_18. MetaNetX MNXR95803.
- H2O + Maltoheptaose → D-Glucose + Maltohexaose in the cytosol. Maltodextrin glucosidase (maltoheptaose) (EC 3.2.1.20), encoded by k141_9_28. MetaNetX MNXR101623.
- H2O + Maltohexaose → D-Glucose + Maltopentaose in the cytosol. Maltodextrin glucosidase (maltohexaose) (EC 3.2.1.20), encoded by k141_9_28. MetaNetX MNXR101622.
- Maltose + Maltopentaose → D-Glucose + Maltohexaose in the cytosol. Amylomaltase (maltopentaose) (EC 2.4.1.25), encoded by k141_9_18. MetaNetX MNXR95802.
- H2O + Maltopentaose → D-Glucose + Maltotetraose in the cytosol. Maltodextrin glucosidase (maltopentaose) (EC 3.2.1.20, 3.2.1.74), encoded by k141_9_28. MetaNetX MNXR101621.
- Maltose + Maltotetraose → D-Glucose + Maltopentaose in the cytosol. Amylomaltase (maltotetraose) (EC 2.4.1.25), encoded by k141_9_18. MetaNetX MNXR95801.
- H2O + Maltotetraose → D-Glucose + Maltotriose in the cytosol. Maltodextrin glucosidase (maltotetraose), encoded by k141_9_28. MetaNetX MNXR101620.
- Maltose + Maltotriose → D-Glucose + Maltotetraose in the cytosol. Amylomaltase (maltotriose) (EC 2.4.1.25), encoded by k141_9_18. MetaNetX MNXR95800.
- H2O + Maltotriose → D-Glucose + Maltose in the cytosol. Maltodextrin glucosidase (maltotriose) (EC 3.2.1.20), encoded by k141_44_53 or k141_9_28. MetaNetX MNXR101619.
- Trehalose ⇌ Maltose in the cytosol. Maltose trehalose isomerase (EC 5.4.99.16), encoded by k141_9_26. Rhea 15145, 15146; KEGG R01557, R06218; MetaNetX MNXR101757.
- N-acetylmuramate 6-phosphate + H2O → N-Acetyl-D-glucosamine 6-phosphate + D-Lactate in the cytosol. N-acetylmuramate 6-phosphate hydrolase (EC 4.2.1.126), encoded by k141_61_107. Rhea 26410, 26411; KEGG R08555; MetaNetX MNXR95273.
- N-Acetyl-D-mannosamine 6-phosphate ⇌ N-Acetyl-D-glucosamine 6-phosphate in the cytosol. N-acetylmannosamine 6-phosphate epimerase (EC 5.1.3.9), no gene assigned. Rhea 25257, 25258; KEGG R02087; MetaNetX MNXR95804.
- Methanol + NAD+ ⇌ Formaldehyde + H+ + NADH in the cytosol. Alcohol dehydrogenase (methanol) (EC 1.1.1.244), encoded by k141_50_23 or k141_62_280. Rhea 19401, 19402; KEGG R00605; MetaNetX MNXR95708.
- D-Glyceraldehyde + H+ + NADH ⇌ Glycerol + NAD+ in the cytosol. Alcohol dehydrogenase (glycerol) (EC 1.1.1.21, 1.1.1.72), encoded by k141_4_87 or k141_62_280. Rhea 30027, 30028; KEGG R01036; MetaNetX MNXR95709.
- ATP + Glycerol → ADP + Glycerol 3-phosphate + H+ in the cytosol. Glycerol kinase (EC 2.7.1.30), encoded by k141_37_76. Rhea 21644, 21645; KEGG R00847; MetaNetX MNXR100348.
- Glycerol 3-phosphate + NADP+ ⇌ Dihydroxyacetone phosphate + H+ + NADPH in the cytosol. Glycerol-3-phosphate dehydrogenase (NADP) (EC 1.1.1.94), encoded by k141_4_220. Rhea 11096, 11097; KEGG R00844; MetaNetX MNXR99877.
- Dihydroxyacetone phosphate + H2O → Dihydroxyacetone + Phosphate in the cytosol. Alkaline phosphatase (EC 3.1.3.1, 3.1.3.2), encoded by k141_27_20 or k141_45_44 or k141_51_4. Rhea 51728, 51729; KEGG R01010; MetaNetX MNXR95764.
- Dihydroxyacetone + Phosphoenolpyruvate → Dihydroxyacetone phosphate + Pyruvate in the cytosol. Dihydroxyacetone phosphotransferase (EC 2.7.1.121), encoded by k141_52_62 or (k141_52_61 and k141_52_62). Rhea 18381, 18382; KEGG R01012; MetaNetX MNXR97364.
- L-Rhamnulose 1-phosphate ⇌ Dihydroxyacetone phosphate + L-Lactaldehyde in the cytosol. Rhamnulose-1-phosphate aldolase (EC 4.1.2.19), encoded by k141_62_278 or k141_62_282. Rhea 19689, 19690; KEGG R02263; MetaNetX MNXR104043.
- D-Tagatose 1,6-biphosphate ⇌ Dihydroxyacetone phosphate + Glyceraldehyde 3-phosphate in the cytosol. Tagatose-bisphosphate aldolase (EC 4.1.2.40), encoded by k141_39_294. Rhea 22948, 22949; KEGG R01069; MetaNetX MNXR104798.
- Butanol + NAD+ ⇌ Butanal + H+ + NADH in the cytosol. Alcohol dehydrogenase (butanol) (EC 1.1.1.-), encoded by k141_62_280. Rhea 33199, 33200; KEGG R03544; MetaNetX MNXR95728.
- Butanal + H2O + NAD+ → Butyrate (n-C4:0) + 2 H+ + NADH in the cytosol. Aldehyde dehydrogenase (butanal, NAD), no gene assigned. MetaNetX MNXR95755.
- N-Acetyl-D-mannosamine + ATP → N-Acetyl-D-mannosamine 6-phosphate + ADP + H+ in the cytosol. N-acetyl-D-mannosamine kinase (EC 2.7.1.60), encoded by k141_39_203. Rhea 25253, 25254; KEGG R02705; MetaNetX MNXR95805.
- L-Arabinose ⇌ L-Ribulose in the cytosol. L-arabinose isomerase (EC 5.3.1.4, 5.3.1.5), no gene assigned. MetaNetX MNXR95922.
- ATP + L-Ribulose → ADP + H+ + L-Ribulose 5-phosphate in the cytosol. L-ribulokinase (L-ribulose) (EC 2.7.1.16), encoded by k141_37_147. Rhea 22072, 22073; KEGG R02439; MetaNetX MNXR103433.
- L-Ribulose 5-phosphate ⇌ D-Xylulose 5-phosphate in the cytosol. L-ribulose-phosphate 4-epimerase (EC 5.1.3.4), encoded by k141_61_17. Rhea 22368, 22369; KEGG R05850; MetaNetX MNXR103434.
- 6-Phospho-beta-D-glucosyl-(1,4)-D-glucose + H2O → D-Glucose 6-phosphate + D-Glucose in the cytosol. 6-phospho-beta-glucosidase, no gene assigned. MetaNetX MNXR96242.
- D-Glucose 1-phosphate ⇌ D-Glucose 6-phosphate in the cytosol. Phosphoglucomutase (EC 5.4.2.2, 5.4.2.5, 5.4.2.8), encoded by k141_27_20 or k141_27_61 or k141_37_187 or k141_37_22. KEGG R08639; MetaNetX MNXR102548.
- Cyclic diguanosine monophosphate + H2O → 5-Phosphoguanylyl(3->5)guanosine + H+ in the cytosol. 3,5-cyclic-nucleotide phosphodiesterase, encoded by k141_39_194 or k141_39_202 or k141_39_54 or k141_39_67. MetaNetX MNXR96524.
- D-tartrate → H2O + Oxaloacetate in the cytosol. D(-)-tartrate dehydratase (EC 4.2.1.81), encoded by k141_39_295. Rhea 18289, 18290; KEGG R00340; MetaNetX MNXR97802.
- D-Fructose 1-phosphate + H2O → D-Fructose + Phosphate in the cytosol. D-fructose 1-phosphate phosphatase, encoded by k141_27_20.
- ATP + D-Fructose → ADP + D-Fructose 6-phosphate + H+ in the cytosol. Hexokinase (D-fructose:ATP) (EC 2.7.1.1, 2.7.1.4), encoded by k141_39_118 or k141_39_203 or k141_39_227 or k141_4_119. KEGG R00867; MetaNetX MNXR100614.
- D-Fructose 6-phosphate + H2O → D-Fructose + Phosphate in the cytosol. D-fructose 6-phosphate phosphatase, encoded by k141_27_20. MetaNetX MNXR99077.
- D-Mannitol 1-phosphate + NAD+ ⇌ D-Fructose 6-phosphate + H+ + NADH in the cytosol. Mannitol-1-phosphate 5-dehydrogenase (EC 1.1.1.17), encoded by k141_37_15. Rhea 19661, 19662; KEGG R02703; MetaNetX MNXR101311.
- D-Mannose 6-phosphate ⇌ D-Fructose 6-phosphate in the cytosol. Mannose-6-phosphate isomerase (EC 5.3.1.8), encoded by k141_50_53 or k141_9_14. KEGG R01819; MetaNetX MNXR101382.
- NAD+ + D-Sorbitol 6-phosphate ⇌ D-Fructose 6-phosphate + H+ + NADH in the cytosol. Sorbitol-6-phosphate dehydrogenase (EC 1.1.1.140), no gene assigned. Rhea 19837, 19838; KEGG R05607; MetaNetX MNXR104285.
- H2O + Sucrose 6-phosphate → D-Fructose + D-Glucose 6-phosphate in the cytosol. Beta-fructofuranosidase (EC 3.2.1.26), no gene assigned. KEGG R03921; MetaNetX MNXR99590.
- ATP + D-Fructose 1-phosphate → ADP + D-Fructose 1,6-bisphosphate + H+ in the cytosol. Fructose-1-phosphate kinase (EC 2.7.1.56), encoded by k141_39_227. Rhea 14213, 14214; MetaNetX MNXR99652.
- D-Glucosamine 6-phosphate + H2O → D-Fructose 6-phosphate + Ammonium in the cytosol. Glucosamine-6-phosphate deaminase (EC 3.5.99.6), encoded by k141_50_56 or k141_50_57. KEGG R00765; MetaNetX MNXR99905.
- Beta D-Galactose → D-Galactose in the periplasm. Aldose-1-epimerase (EC 5.1.3.3), encoded by k141_33_22. Rhea 28675, 28676; MetaNetX MNXR99987.
- H2O + Melibiose → D-Galactose + D-Glucose in the cytosol. A-galactosidase (melibiose) (EC 3.2.1.22), encoded by k141_62_259. MetaNetX MNXR138470.
- ATP + D-Galactose ⇌ ADP + Alpha-D-Galactose 1-phosphate + H+ in the cytosol. Galactokinase (EC 2.7.1.6), encoded by k141_61_6. Rhea 13553, 13554; KEGG R01092; MetaNetX MNXR99985.
- Galactitol 1-phosphate + NAD+ ⇌ H+ + NADH + D-Tagatose 6-phosphate in the cytosol. Galactitol-1-phosphate dehydrogenase (EC 1.1.1.251), no gene assigned. KEGG R05571; MetaNetX MNXR100275.
- ATP + D-Tagatose 6-phosphate → ADP + H+ + D-Tagatose 1,6-biphosphate in the cytosol. Phosphofructokinase (EC 2.7.1.11, 2.7.1.144, 2.7.1.56), encoded by k141_26_125 or k141_4_118. Rhea 12420, 12421; KEGG R03236; MetaNetX MNXR102509.
- Glycolate + Menaquinone 8 → Glyoxylate + Menaquinol 8 in the cytosol. Glycolate oxidase, no gene assigned. MetaNetX MNXR100340.
- Hydroxypyruvate ⇌ 2-Hydroxy-3-oxopropanoate in the cytosol. Hydroxypyruvate isomerase (EC 5.3.1.22), no gene assigned. Rhea 11952, 11953; KEGG R01394; MetaNetX MNXR100692.
- 2-Hydroxy-3-oxopropanoate + H+ + NADH ⇌ (R)-Glycerate + NAD+ in the cytosol. Tartronate semialdehyde reductase (EC 1.1.1.60), no gene assigned. Rhea 18845, 18846; KEGG R01745; MetaNetX MNXR100682.
- H+ + Hydroxypyruvate + NADH → (R)-Glycerate + NAD+ in the cytosol. Hydroxypyruvate reductase (NADH) (EC 1.1.1.26, 1.1.1.29, 1.1.1.81), encoded by k141_27_55 or k141_37_116 or k141_39_403 or k141_4_182. Rhea 17905, 17906; KEGG R01388; MetaNetX MNXR100325.
- H+ + Hydroxypyruvate + NADPH → (R)-Glycerate + NADP+ in the cytosol. Hydroxypyruvate reductase (NADPH) (EC 1.1.1.79, 1.1.1.81), encoded by k141_37_116. Rhea 18657, 18658; KEGG R01392; MetaNetX MNXR100336.
- Myo-Inositol + O2 ⇌ D-Glucuronate + H2O + H+ in the cytosol. Myo-Inositol:oxygen oxidoreductase (EC 1.13.99.1), no gene assigned. Rhea 23696, 23697; KEGG R01184; MetaNetX MNXR100839.
- H2O + Lactose → D-Galactose + D-Glucose in the cytosol. B-galactosidase (EC 3.2.1.108, 3.2.1.23), encoded by k141_2_68 or k141_44_46. Rhea 10076, 10077; KEGG R01100, R06114; MetaNetX MNXR101000.
- H2O + Lactose → D-Galactose + D-Glucose in the periplasm. B-galactosidase (EC 3.2.1.108, 3.2.1.23), encoded by k141_2_69 or k141_39_255. Rhea 10076, 10077; KEGG R01100, R06114; MetaNetX MNXR101000.
- L-Lyxose → L-Xylulose in the cytosol. Lyxose isomerase (EC 5.3.1.-), encoded by k141_62_281. KEGG R01906; MetaNetX MNXR138561.
- ATP + L-Xylulose → ADP + H+ + L-Xylulose 5-phosphate in the cytosol. L-xylulokinase (EC 2.7.1.53), encoded by k141_37_147. Rhea 18869, 18870; KEGG R01901; MetaNetX MNXR138925.
- L-Xylulose 5-phosphate → L-Ribulose 5-phosphate in the cytosol. L-xylulose 5-phosphate 3-epimerase (EC 5.-.-.-, 5.1.3.22), no gene assigned. Rhea 18497, 18498; KEGG R03244; MetaNetX MNXR105224.
- 2-Oxobutanoate + CoA → Formate + Propanoyl-CoA in the cytosol. 2-Oxobutanoate formate lyase (EC 2.3.1.54), encoded by k141_33_17 or k141_33_18 or k141_39_236 or (k141_33_17 and k141_33_18) or (k141_33_18 and k141_39_235) or (k141_39_235 and k141_39_236). Rhea 28054, 28055; KEGG R06987; MetaNetX MNXR102135.
- D-Mannose 1-phosphate ⇌ D-Mannose 6-phosphate in the cytosol. Phosphomannomutase (EC 5.4.2.8), encoded by k141_37_187 or k141_37_22. Rhea 11140, 11141; KEGG R01818; MetaNetX MNXR101729.
- H+ + D-Lactaldehyde + NADPH → (R)-Propane-1,2-diol + NADP+ in the cytosol. Propane-1,2-diol:NADP+ 1-oxidoreductase (EC 1.1.1), encoded by k141_37_113 or k141_44_95. MetaNetX MNXR103108.
- Alpha-D-Ribose 1-phosphate ⇌ Alpha-D-Ribose 5-phosphate in the cytosol. Phosphopentomutase (EC 5.4.2.2, 5.4.2.7), encoded by k141_37_187 or k141_37_22. MetaNetX MNXR103115.
- 2-Deoxy-D-ribose 1-phosphate ⇌ 2-Deoxy-D-ribose 5-phosphate in the cytosol. Phosphopentomutase 2 (deoxyribose) (EC 5.4.2.7), no gene assigned. Rhea 25205, 25206; KEGG R02749; MetaNetX MNXR103116.
- 2-Deoxy-D-ribose 5-phosphate → Acetaldehyde + Glyceraldehyde 3-phosphate in the cytosol. Deoxyribose-phosphate aldolase (EC 4.1.2.4), encoded by k141_39_137. Rhea 12821, 12822; KEGG R01066; MetaNetX MNXR97787.
- Acetaldehyde + H2O + NADP+ → Acetate + 2 H+ + NADPH in the cytosol. Aldehyde dehydrogenase (acetaldehyde, NADP) (EC 1.2.1.-, 1.2.1.4, 1.2.1.5), encoded by k141_61_113. Rhea 25298, 25299; KEGG R00711; MetaNetX MNXR95750.
- L-Rhamnose ⇌ L-Rhamnulose in the cytosol. L-rhamnose isomerase (EC 5.3.1.14), encoded by k141_62_281. Rhea 23160, 23161; KEGG R02437; MetaNetX MNXR104038.
- ATP + L-Rhamnulose → ADP + H+ + L-Rhamnulose 1-phosphate in the cytosol. Rhamnulokinase (EC 2.7.1.5), encoded by k141_62_282. Rhea 20117, 20118; KEGG R03014; MetaNetX MNXR104039.
- H2O + D-Ribulose 5-phosphate → Phosphate + D-Ribulose in the cytosol. Ribulose-5-Phosphate Phosphatase, encoded by k141_27_20.
- H2O + Sucrose → D-Fructose + D-Glucose in the cytosol. Sucrose hydrolyzing enzyme (EC 2.4.1.10, 2.4.1.4, 2.4.1.9, 3.2.1.10, 3.2.1.20, 3.2.1.26, 3.2.1.48), encoded by k141_9_27 or k141_9_28. KEGG R00801, R06087; MetaNetX MNXR104638.
- H2O + Alpha,alpha'-Trehalose 6-phosphate → D-Glucose 6-phosphate + D-Glucose in the cytosol. Trehalose-6-phosphate hydrolase (EC 3.2.1.122, 3.2.1.93), encoded by k141_9_26 or k141_9_28. Rhea 23008, 23009; KEGG R00837, R06113; MetaNetX MNXR104925.
- H2O + Alpha,alpha'-Trehalose 6-phosphate → Phosphate + Trehalose in the cytosol. Trehalose-phosphatase (EC 3.1.3.12), encoded by k141_16_61. Rhea 23420, 23421; KEGG R02778, R06228; MetaNetX MNXR104926.
- UDPglucose ⇌ UDPgalactose in the cytosol. UDPglucose 4-epimerase (EC 5.1.3.2), encoded by k141_39_51 or k141_44_122 or k141_62_163. Rhea 22168, 22169; KEGG R00291; MetaNetX MNXR143428.
- H2O + UDPglucose → D-Glucose 1-phosphate + 2 H+ + UMP in the periplasm. UDPglucose pyrophosphohydrolase (EC 3.6.1.45, 3.6.1.8, 3.6.1.9), no gene assigned. Rhea 29555, 29556; KEGG R00287; MetaNetX MNXR143430.
- FAD + Pentanoyl-CoA ⇌ FADH2 + Pent-2-enoyl-CoA in the cytosol. Acyl-CoA dehydrogenase (pentanoyl-CoA), encoded by k141_26_115. Rhea 43456, 43457; MetaNetX MNXR105196.
- D-Xylose ⇌ D-Xylulose in the cytosol. Xylose isomerase (EC 5.3.1.5), no gene assigned. Rhea 22816, 22817; KEGG R01432; MetaNetX MNXR105253.
- ATP + D-Xylulose → ADP + H+ + D-Xylulose 5-phosphate in the cytosol. Xylulokinase (EC 2.7.1.17), encoded by k141_37_147. Rhea 10964, 10965; KEGG R01639; MetaNetX MNXR105255.
- ATP + D-Gluconate → 6-Phospho-D-gluconate + ADP + H+ in the cytosol. Gluconokinase (EC 2.7.1.12), encoded by k141_37_147. Rhea 19433, 19434; KEGG R01737; MetaNetX MNXR100390.
- 6-Phospho-D-gluconate + H2O → D-Gluconate + Phosphate in the cytosol. Phosphogluconate phosphatase, encoded by k141_27_20.
- ATP + CoA + Phenylacetic acid → AMP + Phenylacetyl-CoA + Diphosphate in the cytosol. Phenylacetate-CoA ligase (EC 6.2.1.30), encoded by k141_44_36. Rhea 20956, 20957; KEGG R02539; MetaNetX MNXR102315.
- H2O + Phenylacetyl-CoA → CoA + H+ + Phenylacetic acid in the cytosol. Phenylacetyl-CoA thioesterase, no gene assigned.

Subsystem: Alternate Carbon Metabolism